EMBL GEMs Anaerotruncus colihominis DSM 17241: Propanoate metabolism
Organism: Anaerotruncus colihominis DSM 17241
3 reactions and 3 genes.
The model file names no subsystems; reactions are grouped by the subsystem or pathway that their identifiers have in BiGG, VMH, KEGG or MetaCyc, so a group may be only a fragment of its pathway.

1. Acetyl-CoA synthase (propionate), EC 6.2.1.17
   ATP + CoA + Propionate (n-C3:0) => AMP + Propanoyl-CoA + Diphosphate  (cytosol)
   Genes: NQ528_RS09420

2. Propionyl-CoA carboxylase, EC 6.4.1.3
   ATP + Bicarbonate + Propanoyl-CoA => ADP + H+ + (S)-Methylmalonyl-CoA + Phosphate  (cytosol)
   Genes: NQ528_RS15625

3. (S)-Methylmalonate semialdehyde:NAD+ oxidoreductase (CoA-propanoylating), EC 1.2.1.27
   CoA + NAD+ + (S)-Methylmalonate semialdehyde => CO2 + NADH + Propanoyl-CoA  (cytosol)
   Genes: NQ528_RS07525

Genes: NQ528_RS09420, NQ528_RS07525, NQ528_RS15625